Listeria_innocua_Clip11262_SEED_model (yw595/SEED): Maltose and Maltodextrin Utilization
Organism: Listeria innocua Clip11262
4 reactions and 6 genes.

reaction | equation | compartment | EC | gene rule | PMID
rxn01133: Acetyl-CoA:maltose O-acetyltransferase | Acetyl-CoA + Maltose → CoA + Acetyl-maltose | cytosol | 2.3.1.79 | peg.665 | -
rxn01132: Maltose:orthophosphate 1-beta-D-glucosyltransferase | Phosphate + H+ + Maltose ⇌ D-Glucose + beta-D-Glucose 1-phosphate | cytosol | 2.4.1.8 | (peg.2212) or (peg.2945) | -
rxn00022: alpha-D-Glucoside glucohydrolase | H2O + Maltose ⇌ 2 D-Glucose | cytosol | 3.2.1.20 | peg.220 and peg.221 | -
rxn01967: beta-D-Glucose 1-phosphate 1,6-phosphomutase | beta-D-Glucose 1-phosphate ⇌ beta-D-Glucose 6-phosphate | cytosol | 5.4.2.6 | peg.2943 | -

Genes: peg.665, peg.2212, peg.2945, peg.220, peg.221, peg.2943